ethylene biosynthesis II (microbes) in an organism or community that the file does not name
Subsystem of ecoli (jotech/gapseq), a genome-scale metabolic model of an organism or community that the file does not name. It holds 7 reactions and 3 genes.

- H2O + NAD + L-Glutamate5-semialdehyde -> 2 H+ + NADH + L-Glutamate in the cytosol. L-Glutamate 5-semialdehyde:NAD+ oxidoreductase (EC 1.2.1.88), encoded by NP_415534.1 or NP_415933.1 or NP_416042.2. KEGG R00245; MetaNetX MNXR103352.
- L-Glutamate5-semialdehyde -> H2O + H+ + 1-Pyrroline-5-carboxylate in the cytosol. L-glutamate 5-semialdehyde dehydratase (spontaneous), no gene assigned. KEGG R03314; MetaNetX MNXR99897.
- 2 H2O + NAD + 1-Pyrroline-5-carboxylate -> H+ + NADH + L-Glutamate in the cytosol. (S)-1-pyrroline-5-carboxylate:NAD+ oxidoreductase (EC 1.2.1.88), encoded by NP_415534.1 or NP_415933.1 or NP_416042.2. KEGG R00707; MetaNetX MNXR102301.
- 2 H2O + NADP + 1-Pyrroline-5-carboxylate -> H+ + NADPH + L-Glutamate in the cytosol. (S)-1-pyrroline-5-carboxylate:NADP+ oxidoreductase (EC 1.2.1.88), encoded by NP_415534.1 or NP_415933.1 or NP_416042.2. KEGG R00708; MetaNetX MNXR106651.
- 2 H2O + NAD + 3-Hydroxy-L-1-pyrroline-5-carboxylate <-> H+ + NADH + 4-Hydroxy-L-glutamate in the cytosol. L-1-Pyrroline-3-hydroxy-5-carboxylate:NAD+ oxidoreductase (EC 1.2.1.88), encoded by NP_415534.1 or NP_415933.1 or NP_416042.2.
- 2 H2O + NADP + 3-Hydroxy-L-1-pyrroline-5-carboxylate <-> H+ + NADPH + 4-Hydroxy-L-glutamate in the cytosol. L-1-Pyrroline-3-hydroxy-5-carboxylate:NADP+ oxidoreductase (EC 1.2.1.88), encoded by NP_415534.1 or NP_415933.1 or NP_416042.2.
- 2 H+ + NADH + 4-Hydroxy-L-glutamate <-> H2O + NAD + L-4-Hydroxyglutamatesemialdehyde in the cytosol. L-erythro-4-Hydroxyglutamate:NAD+ oxidoreductase (EC 1.2.1.88), encoded by NP_415534.1 or NP_415933.1 or NP_416042.2.

Genes: NP_415534.1, NP_415933.1, NP_416042.2